Lactobacillus paracasei subsp. paracasei Lpp122 (Tjmoutinho/Lactobacillus): Porphyrin and chlorophyll metabolism
Organism: Lacticaseibacillus paracasei subsp. paracasei Lpp122
14 reactions and 3 genes.
The model file names no subsystems; reactions are grouped by the subsystem or pathway that their identifiers have in BiGG, VMH, KEGG or MetaCyc, so a group may be only a fragment of its pathway.

1. L-Glutamate:tRNA(Glu) ligase (AMP-forming), EC 6.1.1.17, 6.1.1.24
   ATP + L-Glutamate + tRNA-Glu → PPi + AMP + H+ + L-Glutamyl-tRNA-Glu  (cytosol)
   Genes: 1256218_._3_._peg_._1510

2. Coproporphyrinogen:oxygen oxidoreductase(decarboxylating), EC 1.3.3.3
   O2 + 2 H+ + CoproporphyrinogenIII ⇌ 2 H2O + 2 CO2 + ProtoporphyrinogenIX  (cytosol)
   Genes: 1256218_._3_._peg_._7

3. protoheme ferro-lyase (protoporphyrin-forming), EC 4.99.1.1
   Protoporphyrin + Fe2+ ⇌ Heme + 2 H+  (cytosol)
   Genes: 1256218_._3_._peg_._2113

4. Protoporphyrinogen-IX:oxygen oxidoreductase, EC 1.3.3.4
   6 H2O + 2 Protoporphyrin → 3 O2 + 2 ProtoporphyrinogenIX  (cytosol)

5. Uroporphyrinogen-III carboxy-lyase, EC 4.1.1.37
   4 CO2 + CoproporphyrinogenIII → 4 H+ + UroporphyrinogenIII  (cytosol)

6. S-Adenosyl-L-methionine:uroporphyrin-III C-methyltransferase, EC 2.1.1.107
   2 S-Adenosyl-L-methionine + UroporphyrinogenIII → 2 S-Adenosyl-homocysteine + H+ + Precorrin 2  (cytosol)

7. S-Adenosyl-L-methionine:uroporphyrin-III C-methyltransferase, EC 1.3.1.76
   NAD + Precorrin 2 → NADH + 2 H+ + Sirohydrochlorin  (cytosol)

8. S-Adenosyl-L-methionine:uroporphyrin-III C-methyltransferase, EC 4.99.1.4
   Sirohydrochlorin + Fe2+ → 2 H+ + Siroheme  (cytosol)

9. Nicotinate-nucleotide:dimethylbenzimidazole phospho-D-ribosyltransferase, EC 2.4.2.21
   Nicotinate ribonucleotide + Dimethylbenzimidazole → H+ + Niacin + alpha-Ribazole 5'-phosphate  (cytosol)

10. alpha-ribazole 5-phosphate phosphatase, EC 3.1.3.73
   H2O + alpha-Ribazole 5'-phosphate → Phosphate + alpha-Ribazole  (cytosol)

11. Adenosylcobalamin 5'-phosphate synthase, EC 2.7.8.26
   alpha-Ribazole + Adenosylcobinamide-GDP → H+ + GMP + Calomide  (cytosol)

12. ATP:cobinamide Cobeta-adenosyltransferase, EC 2.5.1.17
   ATP + H+ + Cobinamide → Triphosphate + Adenosyl cobinamide  (cytosol)

13. Adenosyl cobinamide kinase, EC 2.7.1.156
   ATP + Adenosyl cobinamide → ADP + H+ + Adenosyl cobinamide phosphate  (cytosol)

14. Adenosyl cobinamide phosphate guanyltransferase, EC 2.7.7.62
   GTP + Adenosyl cobinamide phosphate → PPi + H+ + Adenosylcobinamide-GDP  (cytosol)